One subsystem of KBase model GCF_000164865.1, a genome-scale metabolic model of [Enterobacter] lignolyticus SCF1: 7 reactions and 6 genes.
The model file names no subsystems; reactions are grouped by the subsystem or pathway that their identifiers have in BiGG, VMH, KEGG or MetaCyc, so a group may be only a fragment of its pathway.

1. 5-methyltetrahydrofolate:NADP+ oxidoreductase, EC 1.5.1.20
   NADP + 5-Methyltetrahydrofolate <=> NADPH + H+ + 5-10-Methylenetetrahydrofolate  (cytosol)
   Genes: ENTCL_RS21705
   KEGG R01224

2. 5,10-methylenetetrahydrofolate:NADP+ oxidoreductase, EC 1.5.1.5
   NADP + 5-10-Methylenetetrahydrofolate <=> NADPH + 5-10-Methenyltetrahydrofolate  (cytosol)
   Genes: ENTCL_RS16380
   KEGG R01220

3. 5,10-Methenyltetrahydrofolate 5-hydrolase(decyclizing), EC 3.5.4.9
   H2O + 5-10-Methenyltetrahydrofolate <=> H+ + 10-Formyltetrahydrofolate  (cytosol)
   Genes: ENTCL_RS16380
   KEGG R01655

4. 5-methyltetrahydrofolate:NAD+ oxidoreductase, EC 1.5.1.20
   NAD + 5-Methyltetrahydrofolate <=> NADH + H+ + 5-10-Methylenetetrahydrofolate  (cytosol)
   Genes: ENTCL_RS21705
   KEGG R07168

5. 5-Formyltetrahydrofolate cyclo-ligase (ADP-forming), EC 6.3.3.2
   ATP + 5-Formyltetrahydrofolate => ADP + Phosphate + 5-10-Methenyltetrahydrofolate  (cytosol)
   Genes: ENTCL_RS04205
   KEGG R02301

6. 5,6,7,8-Tetrahydrofolate:NADP+ oxidoreductase, EC 1.5.1.3
   NADP + Tetrahydrofolate <=> NADPH + H+ + Dihydrofolate  (cytosol)
   Genes: ENTCL_RS11175 or (ENTCL_RS18355 and ENTCL_RS12730)
   KEGG R00939

7. Dihydrofolate:NADP+ oxidoreductase, EC 1.5.1.3
   NADP + Dihydrofolate <=> NADPH + H+ + Folate  (cytosol)
   Genes: ENTCL_RS11175 or (ENTCL_RS18355 and ENTCL_RS12730)
   KEGG R02236

Genes: ENTCL_RS21705, ENTCL_RS16380, ENTCL_RS04205, ENTCL_RS11175, ENTCL_RS18355, ENTCL_RS12730

Subsystem: One carbon pool by folate